Path2Models BMID000000140476: Inositol phosphate metabolism
Organism: Shigella sonnei 53G
5 reactions and 3 genes.
The model assigns no subsystems; reactions are grouped by the KEGG pathway of their KEGG reaction, so a group may be only a fragment of its pathway. Arrows are two-way because the pipeline did not curate directions.

1. D-glyceraldehyde-3-phosphate aldose-ketose-isomerase, EC 5.3.1.1
   glycerone phosphate <-> D-glyceraldehyde 3-phosphate  (intracellular)
   Genes: SSON53_23700
   KEGG R01015

2. 1D-myo-Inositol 3-phosphate phosphohydrolase, EC 3.1.3.25
   H2O + 1D-myo-inositol 3-phosphate(2-) <-> myo-inositol + phosphate  (intracellular)
   Genes: SSON53_15190
   KEGG R01187

3. 1D-myo-Inositol 4-phosphate phosphohydrolase, EC 3.1.3.25
   H2O + 1D-myo-inositol 4-phosphate(2-) <-> myo-inositol + phosphate  (intracellular)
   Genes: SSON53_15190
   KEGG R01186

4. 1D-myo-Inositol 1-phosphate phosphohydrolase, EC 3.1.3.25
   H2O + 1D-myo-inositol 1-phosphate(2-) <-> myo-inositol + phosphate  (intracellular)
   Genes: SSON53_15190
   KEGG R01185

5. myo-inositol-hexakisphosphate 4-phosphohydrolase, EC 3.1.3.26, 3.1.3.62
   H2O + 1D-myo-inositol hexakisphosphate <-> 1D-myo-inositol 1,2,3,5,6-pentakisphosphate(10-) + phosphate  (intracellular)
   Genes: SSON53_05345
   KEGG R03372